A KEGG organism pathway
Organism: Chryseobacterium sp. D764 (Prokaryotes > Bacteria > Bacteroidota > Chryseobacterium)
The steps and any description are KEGG's general ones. This genome's genes are matched to them by orthology.
Only part of this genome's gene assignments is listed here.

## Reactions
* 2-Oxo-3-hydroxy-4-phosphobutanoate <=> O-Phospho-4-hydroxy-L-threonine. O-Phospho-4-hydroxy-L-threonine + 2-Oxoglutarate <=> 2-Oxo-3-hydroxy-4-phosphobutanoate + L-Glutamate (R05085, EC 2.6.1.52). Catalysed by phosphoserine aminotransferase: serC (KYG33_01835).
* Pyridoxine phosphate => Pyridoxal phosphate. Pyridoxine phosphate + Oxygen <=> Hydrogen peroxide + Pyridoxal phosphate (R00278, EC 1.4.3.5). Catalysed by pyridoxamine 5'-phosphate oxidase: pdxH (KYG33_10360).
* O-Phospho-4-hydroxy-L-threonine => 4-Hydroxy-L-threonine. O-Phospho-4-hydroxy-L-threonine + H2O <=> 4-Hydroxy-L-threonine + Orthophosphate (R05086, EC 4.2.3.1). Catalysed by threonine synthase: thrC (KYG33_11010).
* Pyridoxine <=> Pyridoxal. Pyridoxine + Oxygen <=> Pyridoxal + Hydrogen peroxide (R01711, EC 1.4.3.5). Catalysed by pyridoxamine 5'-phosphate oxidase: pdxH.
* Pyridoxamine phosphate => Pyridoxal phosphate. Pyridoxamine phosphate + H2O + Oxygen <=> Pyridoxal phosphate + Ammonia + Hydrogen peroxide (R00277, EC 1.4.3.5). Catalysed by pyridoxamine 5'-phosphate oxidase: pdxH.
* Pyridoxamine <=> Pyridoxal. Pyridoxamine + H2O + Oxygen <=> Pyridoxal + Ammonia + Hydrogen peroxide (R01710, EC 1.4.3.5). Catalysed by pyridoxamine 5'-phosphate oxidase: pdxH.

The pathway described above: Vitamin B6 metabolism - Chryseobacterium sp. D764
KEGG pathway chrd00750
Class: Metabolism > Metabolism of cofactors and vitamins
